Porphyrin and chlorophyll metabolism in Candidatus Burkholderia crenata
Subsystem of 1074049.0 (lanl/friendlyNets), a genome-scale metabolic model of Candidatus Burkholderia crenata. It holds 24 reactions and 15 genes.
The model file names no subsystems; reactions are grouped by the subsystem or pathway that their identifiers have in BiGG, VMH, KEGG or MetaCyc, so a group may be only a fragment of its pathway.

1. Uroporphyrinogen I carboxy-lyase (rxn03384_c0), EC 4.1.1.37
   UroporphyrinogenI + 4 H+ => CoproporphyrinogenI + 4 CO2  (cytosol)
   Genes: WP_050381708.1

2. 5-aminolevulinate hydro-lyase (adding 5-aminolevulinate and cyclizing; porphobilinogen-forming) (rxn00029_c0), EC 4.2.1.24
   2 5-Aminolevulinate => 2 H2O + H+ + Porphobilinogen  (cytosol)
   Genes: WP_050383043.1

3. porphobilinogen:(4-[2-carboxyethyl]-3-[carboxymethyl]pyrrol-2-yl)methyltransferase (hydrolysing) (rxn00060_c0), EC 2.5.1.61, 4.3.1.8
   4 Porphobilinogen + H2O => Hydroxymethylbilane + 4 NH3  (cytosol)
   Genes: WP_050382609.1

4. Hydroxymethylbilane hydro-lyase(cyclizing) (rxn02264_c0), EC 4.2.1.75
   Hydroxymethylbilane <=> UroporphyrinogenIII + H2O  (cytosol)
   Genes: WP_082191911.1 or WP_082191910.1

5. Uroporphyrinogen-III carboxy-lyase (rxn02288_c0), EC 4.1.1.37
   4 H+ + UroporphyrinogenIII => 4 CO2 + CoproporphyrinogenIII  (cytosol)
   Genes: WP_050381708.1

6. Coproporphyrinogen:oxygen oxidoreductase(decarboxylating) (rxn02303_c0), EC 1.3.3.3
   CoproporphyrinogenIII + O2 + 2 H+ => ProtoporphyrinogenIX + 2 H2O + 2 CO2  (cytosol)
   Genes: WP_050380336.1

7. protoporphyrinogen oxidase (rxn20627_c0), EC 1.3.3.4
   3 O2 + ProtoporphyrinogenIX => 3 H2O2 + Protoporphyrin  (cytosol)

8. protoheme ferro-lyase (protoporphyrin-forming) (rxn00224_c0), EC 4.99.1.1
   Protoporphyrin + Fe2+ <=> Heme + 2 H+  (cytosol)
   Genes: WP_050381914.1 or WP_050381340.1

9. protoheme IX farnesyltransferase (rxn05120_c0), EC 2.5.1.-
   Heme + Farnesyldiphosphate + H2O => hemeO + PPi + H+  (cytosol)
   Genes: WP_050380589.1

10. (S)-4-Amino-5-oxopentanoate 4,5-aminomutase (rxn01629_c0), EC 5.4.3.8
   5-Aminolevulinate <=> L-Glutamate1-semialdehyde  (cytosol)
   Genes: WP_050382898.1

11. L-glutamate-semialdehyde: NADP+ oxidoreductase(L-glutamyl-tRNA(Glu)-forming) (rxn06591_c0), EC 1.2.1.70
   NADPH + H+ + L-Glutamyl-tRNA-Glu <=> NADP + L-Glutamate1-semialdehyde + tRNA-Glu  (cytosol)
   Genes: WP_050382109.1

12. L-Glutamate:tRNA(Glu) ligase (AMP-forming) (rxn06937_c0), EC 6.1.1.17, 6.1.1.24
   tRNA-Glu + ATP + L-Glutamate => L-Glutamyl-tRNA-Glu + PPi + AMP + H+  (cytosol)
   Genes: WP_050381242.1

13. hydrogenobyrinic-acid-a,c-diamide:cobalt cobalt-ligase (ADP-forming) (rxn03542_c0), EC 6.6.1.2
   Hydrogenobyrinate diamide + H2O + ATP + Co2+ => Cob(II)yrinate diamide + ADP + Phosphate + 2 H+  (cytosol)
   Genes: WP_050382589.1

14. Fe(II):oxygen oxidoreductase (rxn00056_c0), EC 1.16.3.1
   4 Fe2+ + O2 + 4 H+ => 2 H2O + 4 fe3  (cytosol)
   Genes: WP_050381994.1

15. S-Adenosyl-L-methionine:uroporphyrin-III C-methyltransferase (rxn02774_c0), EC 1.3.1.76
   NAD + Precorrin 2 => NADH + 2 H+ + Sirohydrochlorin  (cytosol)

16. sirohydrochlorin cobalt-lyase (rxn04045_c0), EC 4.99.1.3
   Co2+ + Sirohydrochlorin <=> Cobalt-precorrin 2 + 2 H+  (cytosol)
   Genes: WP_050381699.1

17. S-Adenosyl-L-methionine:uroporphyrin-III C-methyltransferase (rxn02056_c0), EC 4.99.1.4
   Sirohydrochlorin + Fe2+ => 2 H+ + Siroheme  (cytosol)

18. ATP:cobinamide Cobeta-adenosyltransferase (rxn05029_c0), EC 2.5.1.17
   ATP + H+ + Cobinamide => Triphosphate + Adenosyl cobinamide  (cytosol)

19. rxn04413 (rxn04413_c0), EC 2.7.1.156
   Adenosyl cobinamide + GTP => GDP + H+ + Adenosyl cobinamide phosphate  (cytosol)

20. Adenosyl cobinamide phosphate guanyltransferase (rxn03537_c0), EC 2.7.7.62
   Adenosyl cobinamide phosphate + GTP => Adenosylcobinamide-GDP + PPi + H+  (cytosol)

21. Adenosylcobalamin 5'-phosphate synthase (rxn03538_c0), EC 2.7.8.26
   alpha-Ribazole + Adenosylcobinamide-GDP => H+ + GMP + Calomide  (cytosol)

22. Nicotinate-nucleotide:dimethylbenzimidazole phospho-D-ribosyltransferase (rxn02897_c0), EC 2.4.2.21
   Nicotinate ribonucleotide + Dimethylbenzimidazole => H+ + Niacin + alpha-Ribazole 5'-phosphate  (cytosol)

23. alpha-ribazole 5-phosphate phosphatase (rxn03150_c0), EC 3.1.3.73
   alpha-Ribazole 5'-phosphate + H2O => alpha-Ribazole + Phosphate  (cytosol)

24. 7(1)-hydroxychlorophyll-a:NAD+ oxidoreductase (rxn15939_c0), EC 1.1.1.294
   NAD + 7(1)-Hydroxychlorophyll a => NADH + H+ + Chlorophyll b  (cytosol)